Reactions with no subsystem in Propionibacterium acnes (strain KPA171202 / DSM 16379) (part 4 of 5)
Subsystem of Path2Models BMID000000141310, a genome-scale metabolic model of Propionibacterium acnes (strain KPA171202 / DSM 16379). It holds 732 reactions and 417 genes.

432. MNXR20006_i, EC 4.2.1.59
   H2O + a crotonyl-[acp] <-> a (R)-3-hydroxybutanoyl-[acp]  (intracellular)

433. MNXR62733_i, EC 1.1.1.100
   H(+) + NADPH + 3-oxo-eicosatrienoyl-CoA <-> NADP(+) + 3-hydroxy-eicosatrienoyl-CoA  (intracellular)
   Genes: MetaCyc_GHO9_1555_MONOMER or MetaCyc_GHO9_1830_MONOMER

434. MNXR23864_i, EC 1.1.1.100
   H(+) + NADPH + a 3-oxo-hexanoyl-[acp] <-> an (R)-3-hydroxyhexanoyl-[acp] + NADP(+)  (intracellular)
   Genes: MetaCyc_GHO9_1555_MONOMER or MetaCyc_GHO9_1830_MONOMER

435. MNXR23865_i, EC 4.2.1.59
   H2O + a trans hex-2-enoyl-[acp] <-> an (R)-3-hydroxyhexanoyl-[acp]  (intracellular)

436. MNXR23866_i, EC 1.3.1.39
   H(+) + NADPH + a trans hex-2-enoyl-[acp] <-> NADP(+) + a hexanoyl-[acp]  (intracellular)

437. MNXR23949_i, EC 1.3.1.9
   H(+) + NADH(2-) + a trans hex-2-enoyl-[acp] <-> a hexanoyl-[acp] + NAD(+)  (intracellular)

438. MNXR22914_i, EC 1.1.1.1
   H(+) + NADH(2-) + 3-methylthiopropanal <-> 3-methylthiopropanol + NAD(+)  (intracellular)
   Genes: MetaCyc_GHO9_24_MONOMER or MetaCyc_GHO9_541_MONOMER

439. Secondary_alcohol:NAD+ oxidoreductase, EC 1.1.1.1, 1.1.1.-
   H(+) + NADH(2-) + ketone <-> a secondary alcohol + NAD(+)  (intracellular)
   Genes: MetaCyc_GHO9_24_MONOMER or MetaCyc_GHO9_541_MONOMER

440. MNXR21100_i, EC 1.1.1.1
   H(+) + NADH(2-) + 3-methoxy-4-hydroxyphenylglycolaldehyde <-> 3-methoxy-4-hydroxyphenylglycol + NAD(+)  (intracellular)
   Genes: MetaCyc_GHO9_24_MONOMER or MetaCyc_GHO9_541_MONOMER

441. RXN66-478
   phytol + NAD(+) <-> phytenal: C20H38O + NADH(2-) + H(+)  (intracellular)
   Genes: MetaCyc_GHO9_24_MONOMER or MetaCyc_GHO9_541_MONOMER

442. 3-Methylbutanol:NAD(P) oxidoreductase, EC 1.1.1.1, 1.1.1.265
   H(+) + NADH(2-) + 3-methylbutanal <-> isoamylol + NAD(+)  (intracellular)
   Genes: MetaCyc_GHO9_24_MONOMER or MetaCyc_GHO9_541_MONOMER

443. MNXR22689_i, EC 1.1.1.1
   H(+) + NADH(2-) + 3-indoleglycolaldehyde <-> NAD(+) + indole-3-glycol  (intracellular)
   Genes: MetaCyc_GHO9_24_MONOMER or MetaCyc_GHO9_541_MONOMER

444. MNXR24001_i, EC 1.2.1.3
   H2O + NAD(+) + 3-dimethylsulfoniopropionaldehyde <-> 2 H(+) + NADH(2-) + S,S-dimethyl-beta-propiothetin  (intracellular)
   Genes: MetaCyc_GHO9_1759_MONOMER

445. MNXR22908_i, EC 1.1.1.1
   H(+) + NADH(2-) + 2-methylbutanal <-> 2-methylbutan-1-ol + NAD(+)  (intracellular)
   Genes: MetaCyc_GHO9_24_MONOMER or MetaCyc_GHO9_541_MONOMER

446. MNXR62414_i, EC 1.2.1.3
   2 H(+) + NADH(2-) + (2-trans-6-trans)-farnesoate <-> (2E,6E)-farnesal + H2O + NAD(+)  (intracellular)
   Genes: MetaCyc_GHO9_1759_MONOMER

447. RXN66-479
   phytenal: C20H38O + NAD(+) + H2O <-> phytenate: C20H37O2 + NADH(2-) + 2 H(+)  (intracellular)

448. MNXR21032_i, EC 1.1.1.1
   H(+) + NADH(2-) + (5-hydroxyindol-3-yl)acetaldehyde <-> NAD(+) + 5-hydroxytryptophol  (intracellular)
   Genes: MetaCyc_GHO9_24_MONOMER or MetaCyc_GHO9_541_MONOMER

449. MNXR20704_i, EC 1.2.1.3
   H2O + octanal + NAD(+) <-> 2 H(+) + NADH(2-) + octanoate  (intracellular)
   Genes: MetaCyc_GHO9_78_MONOMER

450. MNXR64148_i, EC 1.2.1.-
   H2O + fatty aldehyde + NAD(+) <-> 2 H(+) + NADH(2-) + a straight chain 2,3,4-saturated fatty acid  (intracellular)

451. MNXR64149_i, EC 6.2.1.-
   diphosphate(3-) + AMP + a straight chain 2,3,4-saturated fatty acyl CoA <-> CoA + ATP + a straight chain 2,3,4-saturated fatty acid  (intracellular)
   Genes: MetaCyc_GHO9_1649_MONOMER or MetaCyc_GHO9_1742_MONOMER

452. MNXR37199_i, EC 1.1.1.18
   H(+) + NADH(2-) + 2D-2,3,5/4,6-pentahydroxycyclohexanone <-> myo-inositol + NAD(+)  (intracellular)
   Genes: MetaCyc_GHO9_135_MONOMER or MetaCyc_GHO9_461_MONOMER or MetaCyc_GHO9_464_MONOMER or MetaCyc_GHO9_467_MONOMER

453. MNXR22345_i, EC 1.1.1.35
   H(+) + NADH(2-) + 3-[(3aS,4S,5R,7aS)-5-hydroxy-7a-methyl-1-oxo-octahydro-1H-inden-4-yl]-3-oxopropanoyl-CoA <-> NAD(+) + 3-[(3aS,4S,5R,7aS)-5-hydroxy-7a-methyl-1-oxo-octahydro-1H-inden-4-yl]-3-hydroxypropanoyl-CoA  (intracellular)

454. MNXR22344_i, EC 4.2.1.-
   H2O + (2E)-3-[(3aS,4S,5R,7aS)-5-hydroxy-7a-methyl-1-oxo-octahydro-1H-inden-4-yl]prop-2-enoyl-CoA <-> 3-[(3aS,4S,5R,7aS)-5-hydroxy-7a-methyl-1-oxo-octahydro-1H-inden-4-yl]-3-hydroxypropanoyl-CoA  (intracellular)

455. MNXR64215_i, EC 1.1.1.-
   H2O + 2 NAD(+) + UDP-N-acetyl-alpha-D-mannosamine <-> 3 H(+) + 2 NADH(2-) + UDP-N-acetyl-beta-D-mannosaminouronate  (intracellular)
   Genes: MetaCyc_GHO9_144_MONOMER

456. MNXR37188_i, EC 1.1.1.57
   H(+) + NADH(2-) + keto-D-fructuronate <-> D-mannonate + NAD(+)  (intracellular)
   Genes: MetaCyc_GHO9_2338_MONOMER

457. 4-(phosphonooxy)threonine:NAD oxidoreductase, EC 1.1.1.262
   NADH(2-) + 3-ammonio-2-oxopropyl phosphate(1-) + CO(2) <-> 4-(phosphonooxy)-L-threonine + NAD(+)  (intracellular)
   Genes: MetaCyc_GHO9_298_MONOMER

458. fluoroacetaldehyde:NAD+ oxidoreductase, EC 1.2.1.69
   H2O + fluoroacetaldehyde + NAD(+) <-> 2 H(+) + NADH(2-) + fluoroacetate  (intracellular)

459. MNXR22348_i
   NADH(2-) + H2O <-> (6S)-6beta-hydroxy-1,4,5,6-tetrahydronicotinamide adenine dinucleotide  (intracellular)

460. MNXR22349_i
   NADH(2-) + H2O <-> (6R)-6beta-hydroxy-1,4,5,6-tetrahydronicotinamide adenine dinucleotide  (intracellular)

461. RXN0-7024
   (-)-ureidoglycolate + NAD(+) <-> oxalurate + NADH(2-) + H(+)  (intracellular)

462. MNXR9877_i, EC 3.6.1.18, 3.6.1.22, 3.6.1.9
   2 H(+) + AMP + NMNH <-> NADH(2-) + H2O  (intracellular)
   Genes: MetaCyc_GHO9_1057_MONOMER or MetaCyc_GHO9_1334_MONOMER

463. MNXR2041_i, EC 6.2.1.2, 6.2.1.3
   diphosphate(3-) + AMP + octanoyl-CoA(4-) <-> CoA + ATP + octanoate  (intracellular)
   Genes: MetaCyc_GHO9_1649_MONOMER or MetaCyc_GHO9_1742_MONOMER

464. RXN66-480
   phytenate: C20H37O2 + ATP + CoA <-> phytenoyl-CoA: C41H68N7O17P3S + AMP + diphosphate(3-)  (intracellular)
   Genes: MetaCyc_GHO9_1649_MONOMER or MetaCyc_GHO9_1742_MONOMER or MetaCyc_GHO9_2243_MONOMER

465. RXN66-484
   pristanate + CoA + ATP <-> pristanoyl-CoA + diphosphate(3-) + AMP  (intracellular)
   Genes: MetaCyc_GHO9_1649_MONOMER or MetaCyc_GHO9_1742_MONOMER

466. MNXR55353_i, EC 6.2.1.3
   diphosphate(3-) + (Z)-15-tetracosenoyl-CoA + AMP <-> CoA + ATP + nervonate  (intracellular)
   Genes: MetaCyc_GHO9_1649_MONOMER or MetaCyc_GHO9_1742_MONOMER or MetaCyc_GHO9_2243_MONOMER

467. MNXR9934_i, EC 3.5.4.25, 3.6.1.-, 3.6.1.19, 3.6.1.55, 3.6.1.56
   H2O + 8-oxo-GTP <-> H(+) + diphosphate(3-) + 8-oxo-GMP  (intracellular)

468. MNXR20784_i, EC 6.3.4.5
   H(+) + canavaninosuccinate + diphosphate(3-) + AMP <-> O-ureidohomoserine + ATP + L-aspartate(1-)  (intracellular)
   Genes: MetaCyc_GHO9_2210_MONOMER

469. MNXR63935_i, EC 2.5.1.75
   Dimethylallyl diphosphate + polynucleotide <-> diphosphate(3-) + a tRNA containing N6-dimethylallyladenosine  (intracellular)
   Genes: MetaCyc_GHO9_1029_MONOMER

470. MNXR63932_i, EC 2.7.7.41
   H(+) + a 1,2-diacylglycerol-3-phosphate + CTP(3-) <-> diphosphate(3-) + a CDP-2,3,4-saturated-diacylglycerol  (intracellular)
   Genes: MetaCyc_GHO9_1539_MONOMER

471. MNXR55232_i
   2-Amino-4-hydroxy-6-hydroxymethyl-7,8-dihydropteridine diphosphate + 4-(β-D-ribofuranosyl)aminobenzene-5'-phosphate <-> 2 H(+) + diphosphate(3-) + 7,8-H2pterin-6-yl-methyl-4-(β-D-ribofuranosyl)aminobenzene 5'-phosphate  (intracellular)
   Genes: MetaCyc_GHO9_273_MONOMER

472. MNXR20176_i, EC 6.3.4.15
   a biotinylated [BCCP monomer] + diphosphate(3-) + AMP <-> a [biotin-carboxyl-carrier protein monomer] + ATP + biotin  (intracellular)

473. MNXR14612_i, EC 2.7.7.48, 2.7.7.6
   diphosphate(3-) + RNA <-> RNA + ribonucleoside triphosphate  (intracellular)
   Genes: MetaCyc_GHO9_2312_MONOMER or MetaCyc_GHO9_1204_MONOMER or MetaCyc_GHO9_1842_MONOMER or MetaCyc_GHO9_1896_MONOMER or MetaCyc_GHO9_1897_MONOMER

474. MNXR61660_i, EC 3.1.27.1, 3.1.27.5
   RNA + H2O <-> a 3' phosphooligonucleotide + nucleoside 3'-phosphate  (intracellular)
   Genes: MetaCyc_GHO9_836_MONOMER

475. MNXR61663_i, EC 3.1.27.3, 3.1.27.4
   RNA + H2O <-> a 3' phosphooligonucleotide + a 3'-phosphomononucleotide  (intracellular)
   Genes: MetaCyc_GHO9_740_MONOMER

476. Nucleoside-2',3'-cyclic-phosphate 3'-nucleotidohydrolase, EC 3.1.4.16
   H2O + a nucleoside 2',3'-cyclic phosphate <-> H(+) + nucleoside 3'-phosphate  (intracellular)
   Genes: MetaCyc_GHO9_1884_MONOMER

477. MNXR17217_i, EC 2.7.7.56, 2.7.7.8
   RNA + ribonucleoside diphosphate <-> RNA + phosphate  (intracellular)
   Genes: MetaCyc_GHO9_1694_MONOMER or MetaCyc_GHO9_1494_MONOMER

478. ATP:nucleoside-diphosphate phosphotransferase, EC 2.7.4.6
   H(+) + ATP + ribonucleoside diphosphate <-> ribonucleoside triphosphate + ADP  (intracellular)
   Genes: MetaCyc_GHO9_833_MONOMER

479. NTP phosphohydrolase, EC 3.6.1.15, 3.6.4.13
   H2O + ribonucleoside triphosphate <-> 2 H(+) + ribonucleoside diphosphate + phosphate  (intracellular)
   Genes: MetaCyc_GHO9_1693_MONOMER

480. 2'-Deoxyribonucleoside diphosphate:oxidized-thioredoxin 2'-oxidoreductase, EC 1.17.4.1
   thioredoxin + ribonucleoside diphosphate <-> thioredoxin disulfide + H2O + 2'-deoxyribonucleoside diphosphate  (intracellular)
   Genes: MetaCyc_GHO9_1036_MONOMER or MetaCyc_GHO9_2127_MONOMER or MetaCyc_GHO9_2128_MONOMER

481. MNXR20969_i, EC 1.1.1.100
   H(+) + a 3-oxo-cis-Δ9-hexadecenoyl-[acp] + NADPH <-> a 3R-hydroxy cis Δ9-hexadecenoyl-[acp] + NADP(+)  (intracellular)
   Genes: MetaCyc_GHO9_1555_MONOMER or MetaCyc_GHO9_1830_MONOMER

482. MNXR20970_i, EC 4.2.1.59
   a 3R-hydroxy cis Δ9-hexadecenoyl-[acp] <-> a trans-Δ3-cis-Δ9-hexadecenoyl-[acp] + H2O  (intracellular)

483. MNXR62742_i, EC 1.1.1.100
   H(+) + NADPH + a 3-oxo-docosapentaenoyl [acp] <-> NADP(+) + 3R-hydroxy-docosapentaenoyl [acp]  (intracellular)
   Genes: MetaCyc_GHO9_1555_MONOMER or MetaCyc_GHO9_1830_MONOMER

484. MNXR64056_i, EC 1.1.1.100
   H(+) + a cis,cis-delta7,25-3-oxo-C44:2-[acp] + NADPH <-> a cis,cis-delta7,25-3-hydroxyC44:2-[acp] + NADP(+)  (intracellular)
   Genes: MetaCyc_GHO9_1555_MONOMER or MetaCyc_GHO9_1830_MONOMER

485. MNXR22911_i, EC 4.2.1.119
   H2O + a trans-2-enoyl-CoA <-> a (3R)-3-hydroxyacyl-CoA  (intracellular)
   Genes: MetaCyc_GHO9_1914_MONOMER

486. MNXR22956_i, EC 4.2.1.17
   a cis-2-enoyl-CoA + H2O <-> a (3R)-3-hydroxyacyl-CoA  (intracellular)
   Genes: MetaCyc_GHO9_1914_MONOMER

487. MNXR20332_i, EC 5.3.3.8
   a cis-3-enoyl-CoA <-> a trans-2-enoyl-CoA  (intracellular)

488. MNXR24306_i, EC 3.1.26.12
   a polycistronic tRNA precursor <-> a polycistronic tRNA precursor + a tRNA precursor with a 5' extension and a long 3' trailer  (intracellular)
   Genes: MetaCyc_GHO9_836_MONOMER or MetaCyc_GHO9_1310_MONOMER

489. MNXR57541_i, EC 2.1.1.221
   H(+) + S-adenosyl-L-homocysteine + N1-methylguanine9 in tRNA <-> guanine9 in tRNA + S-adenosyl-L-methionine  (intracellular)
   Genes: MetaCyc_GHO9_1463_MONOMER

490. MNXR57540_i, EC 2.1.1.228
   H(+) + S-adenosyl-L-homocysteine + N1-methylguanine37 in tRNA <-> guanine37 in tRNA + S-adenosyl-L-methionine  (intracellular)
   Genes: MetaCyc_GHO9_1463_MONOMER

491. MNXR24112_i, EC 1.2.4.1
   H(+) + pyruvate + a [pyruvate dehydrogenase E2 protein] N6-lipoyl-L-lysine <-> CO(2) + a [pyruvate dehydrogenase E2 protein] N6-S-acetyldihydrolipoyl-L-lysine  (intracellular)
   Genes: MetaCyc_GHO9_1491_MONOMER or MetaCyc_GHO9_1000_MONOMER or MetaCyc_GHO9_2100_MONOMER or MetaCyc_GHO9_2101_MONOMER

492. MNXR62612_i
   Thiamine diphosphate + a [pyruvate dehydrogenase E2 protein] N6-S-acetyldihydrolipoyl-L-lysine <-> a [pyruvate dehydrogenase E2 protein] N6-lipoyl-L-lysine + 2-Hydroxyethyl-ThPP  (intracellular)
   Genes: MetaCyc_GHO9_1491_MONOMER or MetaCyc_GHO9_1000_MONOMER or MetaCyc_GHO9_2100_MONOMER or MetaCyc_GHO9_2101_MONOMER

493. R03758, EC 1.1.1.103
   2 H(+) + L-2-amino-3-oxobutanoate <-> ammonioacetone + CO(2)  (intracellular)

494. MNXR63219_i
   H(+) + a 2(R)-hydroperoxy fatty acid <-> CO(2) + H2O + fatty aldehyde  (intracellular)

495. MNXR11510_i, EC 6.3.4.6
   2 H(+) + urea-1-carboxylate + ADP + phosphate <-> urea + CO(2) + H2O + ATP  (intracellular)

496. GTP 7,8-8,9-dihydrolase, EC 3.5.4.16
   H2O + GTP <-> H(+) + formate + 7,8-dihydroneopterin 3'-triphosphate(4-)  (intracellular)
   Genes: MetaCyc_GHO9_264_MONOMER

497. MNXR22864_i
   H2O + formyl-isoglutamine <-> formate + L-isoglutamine  (intracellular)

498. MNXR22734_i, EC 6.3.4.3
   ADP + an N10-formyl-tetrahydrofolate + phosphate <-> a tetrahydrofolate-glutamate + ATP + formate  (intracellular)
   Genes: MetaCyc_GHO9_47_MONOMER

499. MNXR37108_i, EC 6.3.2.17
   a tetrahydrofolate-glutamate + ATP + L-glutamate <-> a tetrahydrofolate-glutamate + ADP + phosphate  (intracellular)
   Genes: MetaCyc_GHO9_831_MONOMER

500. MNXR61613_i, EC 2.7.3.9
   pyruvate + 3'-phospho-L-histidine <-> a [protein]-L-histidine + phosphoenolpyruvate  (intracellular)
   Genes: MetaCyc_GHO9_350_MONOMER

501. MNXR19579_i, EC 2.7.13.3
   H(+) + a protein N-phospho-L-histidine + ADP <-> ATP + a [protein]-L-histidine  (intracellular)
   Genes: MetaCyc_GHO9_954_MONOMER

502. MNXR62005_i, EC 2.7.1.69
   3'-phospho-L-histidine + alpha-lactose <-> lactose 6-phosphate + a [protein]-L-histidine  (intracellular)
   Genes: MetaCyc_GHO9_21_MONOMER or MetaCyc_GHO9_22_MONOMER or MetaCyc_GHO9_23_MONOMER or MetaCyc_GHO9_141_MONOMER or MetaCyc_GHO9_296_MONOMER or MetaCyc_GHO9_354_MONOMER or MetaCyc_GHO9_684_MONOMER or MetaCyc_GHO9_928_MONOMER or MetaCyc_GHO9_1159_MONOMER or MetaCyc_GHO9_1507_MONOMER or MetaCyc_GHO9_1508_MONOMER or MetaCyc_GHO9_2242_MONOMER

503. MNXR61950_i, EC 2.7.1.69
   H2O + a [protein]-L-histidine + D-fructofuranose 1-phosphate(2-) <-> keto-D-fructose + 3'-phospho-L-histidine  (intracellular)
   Genes: MetaCyc_GHO9_21_MONOMER or MetaCyc_GHO9_22_MONOMER or MetaCyc_GHO9_23_MONOMER or MetaCyc_GHO9_141_MONOMER or MetaCyc_GHO9_296_MONOMER or MetaCyc_GHO9_354_MONOMER or MetaCyc_GHO9_684_MONOMER or MetaCyc_GHO9_928_MONOMER or MetaCyc_GHO9_1159_MONOMER or MetaCyc_GHO9_1507_MONOMER or MetaCyc_GHO9_1508_MONOMER or MetaCyc_GHO9_2242_MONOMER

504. MNXR61610_i, EC 2.7.1.69
   sucrose + 3'-phospho-L-histidine <-> a [protein]-L-histidine + sugar phosphate  (intracellular)
   Genes: MetaCyc_GHO9_21_MONOMER or MetaCyc_GHO9_22_MONOMER or MetaCyc_GHO9_23_MONOMER or MetaCyc_GHO9_141_MONOMER or MetaCyc_GHO9_296_MONOMER or MetaCyc_GHO9_354_MONOMER or MetaCyc_GHO9_684_MONOMER or MetaCyc_GHO9_928_MONOMER or MetaCyc_GHO9_1159_MONOMER or MetaCyc_GHO9_1507_MONOMER or MetaCyc_GHO9_1508_MONOMER or MetaCyc_GHO9_2242_MONOMER

505. Sugar-phosphate phosphohydrolase, EC 3.1.3.23
   H2O + sugar phosphate <-> sucrose + phosphate  (intracellular)
   Genes: MetaCyc_GHO9_1966_MONOMER

506. MNXR14429_i, EC 3.1.3.2, 3.6.1.29, 3.6.1.5
   H(+) + 2 H(+) + UMP(2-) + 2 phosphate <-> UTP (3-) + 2 H2O  (intracellular)

507. MNXR9881_i, EC 3.6.1.5
   2 H2O + CTP(3-) <-> H(+) + 2 H(+) + CMP + 2 phosphate  (intracellular)

508. MNXR57496_i, EC 1.11.1.11
   H(+) + ascorbate + L-dehydroascorbate <-> 2 Ascorbate radical  (intracellular)

509. MNXR56782_i, EC 1.11.1.11
   2 H2O + 2 Ascorbate radical <-> 2 H(+) + 2 ascorbate + hydrogen peroxide  (intracellular)

510. MNXR22154_i, EC 1.11.1.11
   H(+) + 2 ascorbate + hydrogen peroxide <-> ascorbate + 2 H2O + L-dehydroascorbate  (intracellular)

511. MNXR22392_i
   H(+) + H2O + L-dehydroascorbate <-> dehydroascorbate (bicyclic form)  (intracellular)

512. MNXR22391_i
   H(+) + 2,3-diketogulonate <-> dehydroascorbate (bicyclic form)  (intracellular)

513. MNXR22393_i
   3 H(+) + L-threonate + oxalate(2-) <-> hydrogen peroxide + dehydroascorbate (bicyclic form)  (intracellular)

514. MNXR22397_i
   3 H(+) + cyclic-2,3-O-oxalyl-L-threonate <-> dehydroascorbate (bicyclic form)  (intracellular)

515. MNXR57101_i, EC 2.7.6.2
   H(+) + AMP + Thiamine diphosphate <-> ATP + thiamine(1+)  (intracellular)

516. MNXR5047_i, EC 3.1.3.2
   H2O + thiamine(1+) monophosphate(2-) <-> thiamine(1+) + phosphate  (intracellular)
   Genes: MetaCyc_GHO9_1996_MONOMER

517. MNXR61446_i, EC 1.1.2.5
   2 H(+) + 2 a reduced cytochrome c-553 + pyruvate <-> 2 an oxidized cytochrome c-553 + (R)-lactate  (intracellular)
   Genes: MetaCyc_GHO9_539_MONOMER or MetaCyc_GHO9_540_MONOMER

518. MNXR49244_i, EC 1.1.5.-
   pyruvate + an electron-transfer-related quinol <-> an electron-transfer-related quinone + (R)-lactate  (intracellular)
   Genes: MetaCyc_GHO9_539_MONOMER or MetaCyc_GHO9_540_MONOMER

519. MNXR49865_i, EC 1.1.5.3
   glycerone phosphate + an electron-transfer-related quinol <-> an electron-transfer-related quinone + sn-glycerol 3-phosphate(2-)  (intracellular)
   Genes: MetaCyc_GHO9_2256_MONOMER or MetaCyc_GHO9_2257_MONOMER or MetaCyc_GHO9_2258_MONOMER

520. MNXR63856_i
   sn-glycerol 1-phosphate(2-) + a diacylglycerol prolipoprotein <-> a prolipoprotein + sn-glycerol 3-phosphate(2-)  (intracellular)
   Genes: MetaCyc_GHO9_1145_MONOMER

521. MNXR61799_i, EC 3.4.23.36
   a prolipoprotein + H2O <-> a cleaved lipoprotein signal peptide + lipoprotein  (intracellular)
   Genes: MetaCyc_GHO9_776_MONOMER

522. MNXR55516_i, EC 1.1.5.3, 1.1.99.5
   Ubiquinone-8 + sn-glycerol 3-phosphate(2-) <-> ubiquinol-8 + glycerone phosphate  (intracellular)
   Genes: MetaCyc_GHO9_2256_MONOMER or MetaCyc_GHO9_2257_MONOMER or MetaCyc_GHO9_2258_MONOMER

523. Glycerophosphodiester glycerophosphohydrolase, EC 3.1.4.46
   H2O + glycerol 1-phosphodiester <-> H(+) + sn-glycerol 3-phosphate(2-) + a primary alcohol  (intracellular)
   Genes: MetaCyc_GHO9_1238_MONOMER or MetaCyc_GHO9_1854_MONOMER

524. MNXR61450_i, EC 1.11.1.15
   [protein]-disulfide + H2O + a primary alcohol <-> alkyl hydroperoxide + 2 peptidyl-cysteine  (intracellular)
   Genes: MetaCyc_GHO9_1680_MONOMER

525. MNXR61487_i, EC 2.1.1.63
   a DNA containing 6-O-methylguanine + peptidyl-cysteine <-> DNA (without 6-O-methylguanine) + a protein-S-methyl-L-cysteine  (intracellular)
   Genes: MetaCyc_GHO9_1452_MONOMER

526. alpha-L-fucoside fucohydrolase, EC 3.2.1.51
   H2O + alpha-L-fucoside <-> L-fucose + a primary alcohol  (intracellular)
   Genes: MetaCyc_GHO9_2079_MONOMER

527. MNXR61491_i, EC 2.1.3.1
   pyruvate + (S)-methylmalonyl-CoA <-> oxaloacetate + propanoyl-CoA  (intracellular)
   Genes: MetaCyc_GHO9_2018_MONOMER or MetaCyc_GHO9_2019_MONOMER or MetaCyc_GHO9_2020_MONOMER

528. MNXR52452_i, EC 1.1.5.4
   a menaquinol + oxaloacetate <-> a menaquinone + (S)-malate  (intracellular)

529. MNXR62553_i, EC 1.7.5.2
   H2O + dinitrogen oxide + a menaquinone <-> 2 nitric oxide + a menaquinol  (intracellular)
   Genes: MetaCyc_GHO9_1989_MONOMER

530. MNXR52032_i, EC 1.8.5.3
   H2O + dimethyl sulfide + a menaquinone <-> a menaquinol + dimethyl sulfoxide  (intracellular)
   Genes: MetaCyc_GHO9_516_MONOMER or MetaCyc_GHO9_517_MONOMER

531. MNXR52112_i, EC 1.3.5.4
   succinate(2-) + a menaquinone <-> a menaquinol + fumarate(2-)  (intracellular)
   Genes: MetaCyc_GHO9_960_MONOMER

532. MNXR63934_i, EC 1.3.5.3
   protoporphyrinogen(2-) + 3 a menaquinone <-> 3 a menaquinol + Protoporphyrin  (intracellular)

533. MNXR22505_i, EC 4.3.2.1
   L-canavanine + fumarate(2-) <-> canavaninosuccinate  (intracellular)
   Genes: MetaCyc_GHO9_1366_MONOMER

534. MNXR62051_i, EC 1.7.2.1
   H2O + nitric oxide + ferricytochrome c <-> 2 H(+) + nitrite + a reduced c-type cytochrome  (intracellular)

535. MNXR62554_i, EC 1.7.2.4
   H2O + 2 ferricytochrome c + dinitrogen <-> 2 H(+) + 2 a reduced c-type cytochrome + dinitrogen oxide  (intracellular)

536. MNXR63083_i, EC 1.7.2.-
   3 H(+) + a reduced c-type cytochrome + nitric oxide <-> ferricytochrome c + hydroxylamine  (intracellular)

537. MNXR61976_i, EC 1.7.2.-
   H2O + 2 ferricytochrome c + hydroxylamine <-> 5 H(+) + nitrite + 2 a reduced c-type cytochrome  (intracellular)

538. MNXR62050_i, EC 1.7.2.5
   H2O + 2 ferricytochrome c + dinitrogen oxide <-> 2 H(+) + 2 a reduced c-type cytochrome + 2 nitric oxide  (intracellular)
   Genes: MetaCyc_GHO9_1989_MONOMER

539. MNXR61914_i, EC 1.9.3.1
   2 H2O + 4 ferricytochrome c <-> 4 a reduced c-type cytochrome + dioxygen  (intracellular)
   Genes: MetaCyc_GHO9_711_MONOMER or MetaCyc_GHO9_712_MONOMER or MetaCyc_GHO9_723_MONOMER

540. MNXR63084_i
   a reduced c-type cytochrome + an oxidized cytochrome c554 <-> a reduced cytochrome c554 + ferricytochrome c  (intracellular)

541. MNXR22261_i, EC 1.4.3.19
   H(+) + 2-iminoacetate + hydrogen peroxide <-> glycine + dioxygen  (intracellular)
   Genes: MetaCyc_GHO9_521_MONOMER

542. MNXR36124_i, EC 3.4.11.2
   S-alkyl-L-cysteine + glycine <-> a [Cys-Gly]-S-conjugate + H2O  (intracellular)
   Genes: MetaCyc_GHO9_1644_MONOMER or MetaCyc_GHO9_1993_MONOMER

543. MNXR63160_i, EC 3.4.11.2
   H2O + 4-hydroxy-2-nonenal-[Cys-Gly] conjugate <-> glycine + 4-hydroxy-2-nonenal-[L-Cys] conjugate  (intracellular)

544. MNXR22215_i
   2 Fe(2+) + 2 dioxygen <-> 2 Fe(3+) + 2 superoxide  (intracellular)

545. MNXR62621_i
   H(+) + Fe(2+) + hydrogen peroxide <-> Fe(3+) + H2O + hydroxyl  (intracellular)

546. MNXR62371_i
   H(+) + 8-oxo-GTP <-> GTP + hydroxyl  (intracellular)

547. MNXR62372_i
   H(+) + 8-oxo-dGTP <-> dGTP(3-) + hydroxyl  (intracellular)

548. superoxide:superoxide oxidoreductase, EC 1.15.1.1
   2 H(+) + 2 superoxide <-> hydrogen peroxide + dioxygen  (intracellular)
   Genes: MetaCyc_GHO9_1834_MONOMER

549. MNXR22275_i, EC 1.7.9.-
   H2O + 2 an oxidized pseudoazurin + dinitrogen oxide <-> 2 H(+) + a reduced pseudoazurin + 2 nitric oxide  (intracellular)
   Genes: MetaCyc_GHO9_1989_MONOMER

550. MNXR22557_i
   pyruvate + hydroxylamine <-> H2O + pyruvate oxime  (intracellular)

551. MNXR64187_i, EC 6.2.1.5
   ADP + phosphate + succinyl-CoA <-> CoA + succinate(2-) + ATP  (intracellular)
   Genes: MetaCyc_GHO9_1772_MONOMER or MetaCyc_GHO9_1773_MONOMER

552. MNXR64155_i, EC 2.8.3.5
   acetoacetate + succinyl-CoA <-> succinate(2-) + acetoacetyl-CoA  (intracellular)

553. MNXR62356_i, EC 3.4.16.-
   H(+) + a peptidoglycan tetramer with L,D cross-links (L-lys-D-Asn-L-Lys) + 4 D-alanine zwitterion + Undecaprenyl diphosphate <-> 2 a peptidoglycan dimer (tetrapeptide) + 3 H2O  (intracellular)

554. MNXR35070_i, EC 3.4.17.14
   D-alanine zwitterion + UDP-N-acetylmuramoyl-L-alanyl-γ-D-glutamyl-L-lysyl-D-alanine <-> UDP-N-acetylmuramoyl-L-alanyl-gamma-D-glutamyl-L-lysyl-D-alanyl-D-alanine(3-) + H2O  (intracellular)

555. MNXR36198_i, EC 2.7.8.13
   UDP-N-acetylmuramoyl-L-alanyl-gamma-D-glutamyl-L-lysyl-D-alanyl-D-alanine(3-) + ditrans,octacis-undecaprenyl phosphate <-> undecaprenyldiphosphonato-N-acetylmuramoyl-L-alanyl-D-gamma-glutamyl-L-lysyl-D-alanyl-D-alanine + UMP(2-)  (intracellular)
   Genes: MetaCyc_GHO9_764_MONOMER

556. RXN-14025
   UMP(2-) + H2O <-> uridine + phosphate  (intracellular)
   Genes: MetaCyc_GHO9_2104_MONOMER

557. MNXR62269_i, EC 2.7.8.-
   UDP-N-acetylmuramoyl-L-alanyl-D-glutamyl-6-carboxy-L-lysyl-D-alanyl-D-alanine + trans,octacis-decaprenyl phosphate <-> N-acetylmuramoyl-pentapeptide-diphospho-decaprenol + UMP(2-)  (intracellular)
   Genes: MetaCyc_GHO9_764_MONOMER

558. MNXR62270_i, EC 2.4.1.227
   H(+) + N-acetylglucosamine--N-acetylmuramyl-(pentapeptide) pyrophosphoryl-decaprenol + UDP <-> N-acetylmuramoyl-pentapeptide-diphospho-decaprenol + UDP-N-acetyl-alpha-D-glucosamine(2-)  (intracellular)
   Genes: MetaCyc_GHO9_767_MONOMER

559. MNXR62354_i, EC 2.4.1.227
   H(+) + N-acetylmuramoyl-L-alanyl-D-glutamyl-L-lysyl-D-alanine-diphosphoundecaprenyl-N-acetylglucosamine + UDP <-> N-acetylmuramoyl-L-alanyl-γ-D-glutamyl-L-lysyl- D-alanyl-diphosphoundecaprenol + UDP-N-acetyl-alpha-D-glucosamine(2-)  (intracellular)
   Genes: MetaCyc_GHO9_767_MONOMER

560. MNXR37391_i, EC 2.7.8.13
   ditrans,octacis-undecaprenyl phosphate + UDP-N-acetylmuramoyl-L-alanyl-γ-D-glutamyl-L-lysyl-D-alanine <-> N-acetylmuramoyl-L-alanyl-γ-D-glutamyl-L-lysyl- D-alanyl-diphosphoundecaprenol + UMP(2-)  (intracellular)
   Genes: MetaCyc_GHO9_764_MONOMER

561. MNXR26369_i, EC 6.3.2.10
   H(+) + UDP-N-acetylmuramoyl-L-alanyl-gamma-D-glutamyl-L-lysyl-D-alanyl-D-alanine(3-) + ADP + phosphate <-> ATP + D-alanyl-D-alanine + UDP-N-acetylmuramoyl-L-alanyl-D-gamma-glutamyl-L-lysine(3-)  (intracellular)
   Genes: MetaCyc_GHO9_763_MONOMER

562. MNXR62348_i, EC 3.4.16.4
   a peptidoglycan dimer (meso-diaminopimelate containing) + 2 H2O <-> a peptidoglycan with D,D cross-links (meso-diaminopimelate containing) + 2 D-alanine zwitterion + Undecaprenyl diphosphate  (intracellular)
   Genes: MetaCyc_GHO9_761_MONOMER

563. MNXR21182_i
   4 H2O + 2 a peptidoglycan dimer (mycobacteria) <-> H(+) + a peptidoglycan with D,D cross-links (mycobacteria) + 4 D-alanine zwitterion + ω, mono-trans,octa-cis-decaprenyl diphosphate  (intracellular)
   Genes: MetaCyc_GHO9_2156_MONOMER

564. MNXR21372_i, EC 2.4.1.-
   H(+) + ω, mono-trans,octa-cis-decaprenyl diphosphate + a peptidoglycan dimer (mycobacteria) <-> 2 N-acetylglucosamine--N-acetylmuramyl-(pentapeptide) pyrophosphoryl-decaprenol  (intracellular)
   Genes: MetaCyc_GHO9_2156_MONOMER

565. MNXR21181_i
   4 H2O + 2 a peptidoglycan dimer (mycobacteria) <-> H(+) + a peptidoglycan with L,D cross-links (mycobacteria) + 4 D-alanine zwitterion + ω, mono-trans,octa-cis-decaprenyl diphosphate  (intracellular)
   Genes: MetaCyc_GHO9_2281_MONOMER

566. MNXR61525_i, EC 2.4.1.129
   undecaprenyldiphosphonato-N-acetyl-(N-acetylglucosaminyl)muramoyl-L-alanyl-gamma-D-glutamyl-L-lysyl-D-alanyl-D-alanine + peptidoglycan <-> peptidoglycan + Undecaprenyl diphosphate  (intracellular)
   Genes: MetaCyc_GHO9_2156_MONOMER

567. MNXR61699_i, EC 3.2.1.17
   H2O + peptidoglycan <-> N-acetyl-D-glucosamine + a peptidoglycan with cleaved N-acetyl-glucosamine  (intracellular)
   Genes: MetaCyc_GHO9_1682_MONOMER

568. MNXR62645_i, EC 3.2.1.52
   H2O + beta-D-GlcpNAc-(1->4)-beta-D-GlcpNAc-(1->4)-beta-D-GlcpNAc <-> N-acetyl-D-glucosamine + N,N'-diacetylchitobiose  (intracellular)
   Genes: MetaCyc_GHO9_1664_MONOMER or MetaCyc_GHO9_65_MONOMER or MetaCyc_GHO9_2171_MONOMER

569. MNXR63920_i, EC 2.4.1.129
   H(+) + a peptidoglycan dimer (meso-diaminopimelate containing) + Undecaprenyl diphosphate <-> 2 N-acetylmuramoyl-L-alanyl-D-glutamyl-meso-2,6-diaminopimelyl-D-alanyl-D-alanine-diphosphoundecaprenyl-N-acetylglucosamine  (intracellular)
   Genes: MetaCyc_GHO9_761_MONOMER

570. MNXR36807_i, EC 2.6.1.50
   1-ammonio-1-deoxy-scyllo-inositol + 2-oxoglutaramate <-> L-glutamine zwitterion + 2D-2,3,5/4,6-pentahydroxycyclohexanone  (intracellular)
   Genes: MetaCyc_GHO9_134_MONOMER

571. MNXR63001_i
   L-glutamate + N-acetylglutaminylglutamine amide <-> L-glutamine zwitterion + N-acetylglutaminylglutamine  (intracellular)
   Genes: MetaCyc_GHO9_976_MONOMER or MetaCyc_GHO9_2196_MONOMER

572. MNXR1047_i, EC 1.11.1.6
   2 H2O + acetaldehyde <-> hydrogen peroxide + ethanol  (intracellular)
   Genes: MetaCyc_GHO9_96_MONOMER

573. fluoroacetaldehyde:L-threonine aldehydetransferase, EC 2.2.1.8
   4-fluoro-L-threonine zwitterion + acetaldehyde <-> L-threonine zwitterion + fluoroacetaldehyde  (intracellular)
   Genes: MetaCyc_GHO9_367_MONOMER

574. MNXR21031_i
   (5-hydroxyindol-3-yl)acetaldehyde + L-cysteine zwitterion <-> 5-hydroxyindole thiazolidine carboxylate + H2O  (intracellular)